Glycine, serine, alanine, and threonine metabolism in Enterococcus faecalis B2277
Subsystem of AGORA2 Enterococcus faecalis B2277, a genome-scale metabolic model of Enterococcus faecalis B2277, version 2.01. It holds 10 reactions and 8 genes.

1. aspartate kinase, irreversible (ASPKi)
   L-aspartate + ATP -> 4-Phospho-L-aspartate + ADP  (cytosol)
   Genes: 1157386.3.357.peg

2. aspartate-semialdehyde dehydrogenase (ASAD), EC 1.2.1.11
   L-Aspartate 4-semialdehyde + NADP+ + phosphate <-> 4-Phospho-L-aspartate + H+ + NADPH  (cytosol)
   Genes: 1157386.3.1226_2.peg

3. glycine cleavage complex (GCCb), EC 2.1.2.10
   S-Aminomethyldihydrolipoylprotein + 5,6,7,8-Tetrahydrofolate -> Dihydrolipolprotein + 5,10-Methylenetetrahydrofolate + Ammonium  (cytosol)
   Genes: SOE_RS15110 and unknown gene

4. glycine-cleavage complex (GCCc), EC 1.8.1.4
   Dihydrolipolprotein + NAD+ -> H+ + Lipoylprotein + NADH  (cytosol)
   Genes: (unknown gene and SOE_RS15110) or unknown genes and SOE_RS15110)

5. Glycine Hydroxymethyltransferase, Reversible (GHMT2r), EC 2.1.2.1
   L-serine + 5,6,7,8-Tetrahydrofolate <-> Glycine + H2O + 5,10-Methylenetetrahydrofolate  (cytosol)
   Genes: 1157386.3.2442.peg

6. homoserine dehydrogenase (NADH) (HSDx), EC 1.1.1.3
   L-homoserine + NAD+ <-> L-Aspartate 4-semialdehyde + H+ + NADH  (cytosol)
   Genes: 1157386.3.2350.peg

7. homoserine dehydrogenase (NADPH) (HSDy), EC 1.1.1.3
   L-homoserine + NADP+ <-> L-Aspartate 4-semialdehyde + H+ + NADPH  (cytosol)
   Genes: 1157386.3.2350.peg

8. homoserine kinase (HSK), EC 2.7.1.39
   ATP + L-homoserine -> ADP + H+ + O-phosphonato-L-homoserine(2-)  (cytosol)
   Genes: 1157386.3.2348_6.peg

9. Threonine Synthase (THRS), EC 4.2.3.1
   H2O + O-phosphonato-L-homoserine(2-) -> phosphate + L-threonine  (cytosol)
   Genes: 1157386.3.2349.peg

10. serine-pyruvate aminotransferase (SPTc), EC 2.6.1.51
   Pyruvate + L-serine <-> L-alanine + 3-hydroxypyruvate  (cytosol)
   Genes: SOE_RS17705 and SOE_RS17705

Genes: 1157386.3.1226_2.peg, 1157386.3.357.peg, SOE_RS15110, 1157386.3.2442.peg, 1157386.3.2350.peg, 1157386.3.2348_6.peg, SOE_RS17705, 1157386.3.2349.peg